Path2Models BMID000000142648: Benzoxazinoid biosynthesis
Organism: Fibrobacter succinogenes (strain ATCC 19169 / S85)
1 reaction and 1 gene.
The model assigns no subsystems; reactions are grouped by the KEGG pathway of their KEGG reaction, so a group may be only a fragment of its pathway. Arrows are two-way because the pipeline did not curate directions.

1. (1S,2R)-1-C-(indol-3-yl)glycerol 3-phosphate D-glyceraldehyde-3-phosphate-lyase, EC 4.1.2.8, 4.2.1.20
   indole + D-glyceraldehyde 3-phosphate <=> (1S,2R)-1-C-(indol-3-yl)glycerol 3-phosphate(2-)  (intracellular)
   Genes: FSU_0587